Latilactobacillus_sakei_ELA214065__testmultiplegenomes_RAST_fbamodel_SEED_model (TheMEMOLab/SalmonMicrobialGenomeAtlas_SMGA): Glycine, serine and threonine metabolism
Organism: Latilactobacillus sakei
9 reactions and 15 genes.
The model file names no subsystems; reactions are grouped by the subsystem or pathway that their identifiers have in BiGG, VMH, KEGG or MetaCyc, so a group may be only a fragment of its pathway.

- ATP + Glycerate => ADP + H+ + 3-Phosphoglycerate in the cytosol_0. ATP:(R)-glycerate 3-phosphotransferase (EC 2.7.1.31), encoded by Latilactobacillus_sakei_ELA214065__testmultiplegenomes.RAST.CDS.447.
- NAD + 3-Phosphoglycerate <=> NADH + H+ + 3-Phosphonooxypyruvate in the cytosol_0. 3-Phospho-D-glycerate:NAD+ 2-oxidoreductase (EC 1.1.1.95), encoded by Latilactobacillus_sakei_ELA214065__testmultiplegenomes.RAST.CDS.773 or Latilactobacillus_sakei_ELA214065__testmultiplegenomes.RAST.CDS.979.
- L-Threonine => NH3 + 2-Oxobutyrate in the cytosol_0. L threonine ammonia lyase 2 oxobutanoate forming (EC 4.3.1.19), encoded by Latilactobacillus_sakei_ELA214065__testmultiplegenomes.RAST.CDS.587.
- NAD + L-Threonine <=> NADH + H+ + L-2-Amino-acetoacetate in the cytosol_0. L-Threonine:NAD+ oxidoreductase (EC 1.1.1.103), encoded by Latilactobacillus_sakei_ELA214065__testmultiplegenomes.RAST.CDS.652.
- NAD + Choline <=> NADH + H+ + Betaine aldehyde in the cytosol_0. choline dehydrogenase (EC 1.1.1.1), encoded by Latilactobacillus_sakei_ELA214065__testmultiplegenomes.RAST.CDS.618 or Latilactobacillus_sakei_ELA214065__testmultiplegenomes.RAST.CDS.1890 or Latilactobacillus_sakei_ELA214065__testmultiplegenomes.RAST.CDS.776 or Latilactobacillus_sakei_ELA214065__testmultiplegenomes.RAST.CDS.235 or Latilactobacillus_sakei_ELA214065__testmultiplegenomes.RAST.CDS.1100.
- Acetyl-CoA + Glycine => CoA + L-2-Amino-acetoacetate in the cytosol_0. Acetyl CoA glycine C acetyltransferase (EC 2.3.1.29), encoded by Latilactobacillus_sakei_ELA214065__testmultiplegenomes.RAST.CDS.653.
- L-Serine => NH3 + Pyruvate in the cytosol_0. L-serine ammonia-lyase (EC 4.2.1.13, 4.3.1.17, 4.3.1.19), encoded by (Latilactobacillus_sakei_ELA214065__testmultiplegenomes.RAST.CDS.1040 and Latilactobacillus_sakei_ELA214065__testmultiplegenomes.RAST.CDS.1041) or Latilactobacillus_sakei_ELA214065__testmultiplegenomes.RAST.CDS.587.
- H2O + Glycine + 5-10-Methylenetetrahydrofolate <=> L-Serine + Tetrahydrofolate in the cytosol_0. 5,10-Methylenetetrahydrofolate:glycine hydroxymethyltransferase (EC 2.1.2.1), encoded by Latilactobacillus_sakei_ELA214065__testmultiplegenomes.RAST.CDS.1148.
- Tetrahydrofolate + S-Aminomethyldihydrolipoylprotein => NH3 + 5-10-Methylenetetrahydrofolate + Dihydrolipolprotein in the cytosol_0. S aminomethyldihydrolipoylprotein 6S tetrahydrofolate aminomethyltransferase ammonia forming (EC 2.1.2.10), encoded by Latilactobacillus_sakei_ELA214065__testmultiplegenomes.RAST.CDS.1131.

Genes: Latilactobacillus_sakei_ELA214065__testmultiplegenomes.RAST.CDS.1040, Latilactobacillus_sakei_ELA214065__testmultiplegenomes.RAST.CDS.1041, Latilactobacillus_sakei_ELA214065__testmultiplegenomes.RAST.CDS.587, Latilactobacillus_sakei_ELA214065__testmultiplegenomes.RAST.CDS.447, Latilactobacillus_sakei_ELA214065__testmultiplegenomes.RAST.CDS.1148, Latilactobacillus_sakei_ELA214065__testmultiplegenomes.RAST.CDS.773, Latilactobacillus_sakei_ELA214065__testmultiplegenomes.RAST.CDS.979, Latilactobacillus_sakei_ELA214065__testmultiplegenomes.RAST.CDS.1131, Latilactobacillus_sakei_ELA214065__testmultiplegenomes.RAST.CDS.652, Latilactobacillus_sakei_ELA214065__testmultiplegenomes.RAST.CDS.618, Latilactobacillus_sakei_ELA214065__testmultiplegenomes.RAST.CDS.1890, Latilactobacillus_sakei_ELA214065__testmultiplegenomes.RAST.CDS.776, Latilactobacillus_sakei_ELA214065__testmultiplegenomes.RAST.CDS.235, Latilactobacillus_sakei_ELA214065__testmultiplegenomes.RAST.CDS.1100, Latilactobacillus_sakei_ELA214065__testmultiplegenomes.RAST.CDS.653